Path2Models BMID000000140233: genome-scale metabolic model of Thauera sp. (strain MZ1T)
Generated automatically from KEGG and MetaCyc with the SuBliMinaL Toolbox for the Path2Models project (PMID 24180668). The file also holds 1892 placeholder transport steps without genes, one for each metabolite, which are not listed.

The model has 1964 reactions, 3721 metabolites and 1675 genes. Metabolites by compartment: intracellular 1844, extracellular 1844, biomass 33.
The model assigns no subsystems; reactions are grouped by the KEGG pathway of their KEGG reaction, so a group may be only a fragment of its pathway. Arrows are two-way because the pipeline did not curate directions.

Subsystems (reactions, genes):
- Reactions with no subsystem: 740, 603
- Purine metabolism: 98, 137
- Pyrimidine metabolism: 59, 69
- Porphyrin and chlorophyll metabolism: 53, 75
- Arginine and proline metabolism: 49, 69
- Fatty acid biosynthesis: 45, 19
- Glycolysis / Gluconeogenesis: 42, 85
- Pyruvate metabolism: 42, 105
- Amino sugar and nucleotide sugar metabolism: 37, 56
- Cysteine and methionine metabolism: 37, 45
- Fatty acid degradation: 34, 42
- Glyoxylate and dicarboxylate metabolism: 33, 66
- Glycine, serine and threonine metabolism: 32, 59
- Carbon fixation pathways in prokaryotes: 32, 109
- Alanine, aspartate and glutamate metabolism: 31, 52
- Phenylalanine, tyrosine and tryptophan biosynthesis: 31, 43
- Valine, leucine and isoleucine degradation: 29, 48
- Benzoate degradation: 29, 89
- Methane metabolism: 28, 77
- Folate biosynthesis: 28, 23
- Citrate cycle (TCA cycle): 26, 60
- Nitrogen metabolism: 26, 44
- Phenylalanine metabolism: 26, 56
- Aminoacyl-tRNA biosynthesis: 26, 52
- Butanoate metabolism: 25, 78
- Fatty acid elongation: 25, 29
- Ubiquinone and other terpenoid-quinone biosynthesis: 25, 23
- One carbon pool by folate: 25, 22
- Valine, leucine and isoleucine biosynthesis: 24, 27
- Pantothenate and CoA biosynthesis: 22, 33
- Carbon fixation in photosynthetic organisms: 21, 35
- Nicotinate and nicotinamide metabolism: 21, 30
- Propanoate metabolism: 20, 36
- Starch and sucrose metabolism: 19, 25
- Terpenoid backbone biosynthesis: 19, 26
- Xylene degradation: 19, 27
- Glycerophospholipid metabolism: 18, 25
- Glutathione metabolism: 17, 24
- Pentose phosphate pathway: 16, 27
- Lysine biosynthesis: 16, 26
- Lipopolysaccharide biosynthesis: 16, 22
- Tyrosine metabolism: 15, 17
- Vitamin B6 metabolism: 15, 15
- Biotin metabolism: 15, 11
- Tryptophan metabolism: 14, 34
- Aminobenzoate degradation: 14, 33
- Peptidoglycan biosynthesis: 14, 20
- Riboflavin metabolism: 14, 19
- Fructose and mannose metabolism: 13, 15
- Biosynthesis of unsaturated fatty acids: 13, 15
- Sulfur metabolism: 13, 28
- Selenocompound metabolism: 13, 17
- Galactose metabolism: 12, 12
- beta-Alanine metabolism: 12, 13
- Lysine degradation: 11, 31
- Histidine metabolism: 11, 25
- Chlorocyclohexane and chlorobenzene degradation: 10, 11
- Fluorobenzoate degradation: 10, 5
- Toluene degradation: 10, 23
- Thiamine metabolism: 10, 13
- Glycerolipid metabolism: 8, 17
- Styrene degradation: 8, 10
- Streptomycin biosynthesis: 8, 15
- Chloroalkane and chloroalkene degradation: 8, 6
- Cyanoamino acid metabolism: 7, 14
- D-Glutamine and D-glutamate metabolism: 6, 22
- Geraniol degradation: 6, 6
- Dioxin degradation: 6, 20
- alpha-Linolenic acid metabolism: 6, 19
- Naphthalene degradation: 6, 3
- Steroid degradation: 6, 2
- Inositol phosphate metabolism: 5, 5
- Taurine and hypotaurine metabolism: 5, 13
- C5-Branched dibasic acid metabolism: 5, 13
- Tropane, piperidine and pyridine alkaloid biosynthesis: 5, 6
- Phenylpropanoid biosynthesis: 5, 3
- Pentose and glucuronate interconversions: 4, 10
- Ascorbate and aldarate metabolism: 4, 7
- Atrazine degradation: 4, 8
- Polyketide sugar unit biosynthesis: 4, 9
- Nitrotoluene degradation: 4, 5
- Lipoic acid metabolism: 4, 2
- Glucosinolate biosynthesis: 3, 4
- Polycyclic aromatic hydrocarbon degradation: 3, 2
- Butirosin and neomycin biosynthesis: 3, 6
- Arachidonic acid metabolism: 3, 4
- Limonene and pinene degradation: 3, 4
- Carotenoid biosynthesis: 3, 3
- Retinol metabolism: 3, 4
- Flavonoid biosynthesis: 3, 1
- Synthesis and degradation of ketone bodies: 2, 6
- Novobiocin biosynthesis: 2, 6
- Isoquinoline alkaloid biosynthesis: 2, 4
- Caprolactam degradation: 2, 5
- D-Alanine metabolism: 2, 6
- Benzoxazinoid biosynthesis: 1, 4
- Biosynthesis of vancomycin group antibiotics: 1, 3
- Tetracycline biosynthesis: 1, 4
- Aflatoxin biosynthesis: 1, 4
- Zeatin biosynthesis: 1, 1
- Penicillin and cephalosporin biosynthesis: 1, 1
- Biosynthesis of ansamycins: 1, 1
- Phosphonate and phosphinate metabolism: 1, 1
- Ethylbenzene degradation: 1, 3
- Biosynthesis of type II polyketide products: 1, 4
- Sesquiterpenoid and triterpenoid biosynthesis: 1, 0
- Insect hormone biosynthesis: 1, 0
- Linoleic acid metabolism: 1, 1

Biomass reaction BIOMASS_REACTION: glycine + L-tyrosine zwitterion + L-aspartate(1-) + L-lysinium(1+) + L-threonine zwitterion + L-isoleucine zwitterion + L-leucine zwitterion + L-valine zwitterion + L-argininium(1+) + L-asparagine zwitterion + glutamate(1-) + L-glutamine zwitterion + L-proline + L-histidine zwitterion + L-alanine zwitterion + L-serine + L-cysteine zwitterion + L-methionine zwitterion + L-phenylalanine + L-tryptophan zwitterion + AMP + GMP(3-) + CMP + UMP(2-) + dAMP + dGMP(2-) + dCMP(2-) + dTMP + glycogen + ATP => ADP + phosphate + biomass